A KEGG organism pathway
Organism: Myotis myotis (greater mouse-eared bat) (Eukaryotes > Animals > Mammals > Chiroptera) (part 4 of 15)
Derived from the reference map by orthology, which does not show that the pathway is active here.

Reaction sequence 25
8) 2-Polyprenyl-3-methyl-6-methoxy-1,4-benzoquinone <=> 2-Polyprenyl-3-methyl-5-hydroxy-6-methoxy-1,4-benzoquinone. 2-Polyprenyl-3-methyl-6-methoxy-1,4-benzoquinone + NADH + Oxygen <=> 2-Polyprenyl-3-methyl-5-hydroxy-6-methoxy-1,4-benzoquinone + NAD+ + H2O (R13408, EC 1.14.13.253). Catalysed by 3-demethoxyubiquinone 3-hydroxylase (NADH): COQ7 (118655651).
9) 2-Polyprenyl-3-methyl-5-hydroxy-6-methoxy-1,4-benzoquinone <=> Ubiquinone. 2-Polyprenyl-3-methyl-5-hydroxy-6-methoxy-1,4-benzoquinone + S-Adenosyl-L-methionine <=> Ubiquinone + S-Adenosyl-L-homocysteine (R08781, EC 2.1.1.64). Catalysed by polyprenyldihydroxybenzoate methyltransferase / 3-demethylubiquinol 3-O-methyltransferase: COQ3.

Reaction sequence 26
1) L-Tryptophan <=> L-Formylkynurenine. Reaction R00678 (TDO2, IDO1, IDO2), as in step 1 of reaction sequence 24.
2) L-Formylkynurenine <=> L-Kynurenine. Reaction R01959 (AFMID), as in step 2 of reaction sequence 24.
3) L-Kynurenine <=> 3-Hydroxy-L-kynurenine. Reaction R01960 (KMO), as in step 3 of reaction sequence 24.
4) 3-Hydroxy-L-kynurenine <=> 3-Hydroxyanthranilate. Reaction R02668 (KYNU), as in step 4 of reaction sequence 24.
5) 3-Hydroxyanthranilate <=> 2-Amino-3-carboxymuconate semialdehyde. Reaction R02665 (HAAO), as in step 5 of reaction sequence 24.
6) 2-Amino-3-carboxymuconate semialdehyde <=> 2-Aminomuconate semialdehyde. 2-Amino-3-carboxymuconate semialdehyde <=> 2-Aminomuconate semialdehyde + CO2 (R04323, EC 4.1.1.45). Catalysed by aminocarboxymuconate-semialdehyde decarboxylase: ACMSD (118661990).
7) 2-Aminomuconate semialdehyde <=> 2-Aminomuconate. 2-Aminomuconate semialdehyde + NAD+ + H2O <=> 2-Aminomuconate + H+ + NADH (R03889, EC 1.2.1.32). Catalysed by aminomuconate-semialdehyde dehydrogenase: ALDH8A1 (118660522).

Reaction sequence 27
1) Acetyl-CoA <=> Acetoacetyl-CoA. Reaction R00238 (ACAT2, ACAT1, ACAA2, HADHB, ACAA1), as in step 28 of reaction sequence 2.
2) Acetoacetyl-CoA + Acetyl-CoA <=> (S)-3-Hydroxy-3-methylglutaryl-CoA. (S)-3-Hydroxy-3-methylglutaryl-CoA + CoA <=> Acetyl-CoA + H2O + Acetoacetyl-CoA (R01978, EC 2.3.3.10). Catalysed by hydroxymethylglutaryl-CoA synthase: HMGCS1 (118656149), HMGCS2 (118672831).
3) (S)-3-Hydroxy-3-methylglutaryl-CoA <=> (R)-Mevalonate. (R)-Mevalonate + CoA + 2 NADP+ <=> (S)-3-Hydroxy-3-methylglutaryl-CoA + 2 NADPH + 2 H+ (R02082, EC 1.1.1.34). Catalysed by hydroxymethylglutaryl-CoA reductase (NADPH): HMGCR (118655928).
4) (R)-Mevalonate <=> (R)-5-Phosphomevalonate. ATP + (R)-Mevalonate <=> ADP + (R)-5-Phosphomevalonate (R02245, EC 2.7.1.36). Catalysed by mevalonate kinase: MVK (118678201).
5) (R)-5-Phosphomevalonate <=> (R)-5-Diphosphomevalonate. ATP + (R)-5-Phosphomevalonate <=> ADP + (R)-5-Diphosphomevalonate (R03245, EC 2.7.4.2). Catalysed by phosphomevalonate kinase: PMVK (118673304).
6) (R)-5-Diphosphomevalonate <=> Isopentenyl diphosphate. ATP + (R)-5-Diphosphomevalonate <=> ADP + Orthophosphate + Isopentenyl diphosphate + CO2 (R01121, EC 4.1.1.33). Catalysed by diphosphomevalonate decarboxylase: MVD (118674447).
7) Isopentenyl diphosphate <=> Dimethylallyl diphosphate (R01123, EC 5.3.3.2). Catalysed by isopentenyl-diphosphate Delta-isomerase: 118672764, 118678548.

Reaction sequence 28
1) Cholesterol <=> 20alpha-Hydroxycholesterol. Cholesterol + Oxygen + 2 H+ + 2 Reduced adrenal ferredoxin <=> 20alpha-Hydroxycholesterol + H2O + 2 Oxidized adrenal ferredoxin (R01454, EC 1.14.15.6). Catalysed by cholesterol monooxygenase (side-chain-cleaving): 118675837.
2) 20alpha-Hydroxycholesterol <=> 20alpha,22beta-Dihydroxycholesterol. 20alpha-Hydroxycholesterol + Oxygen + 2 Reduced adrenal ferredoxin + 2 H+ <=> 20alpha,22beta-Dihydroxycholesterol + H2O + 2 Oxidized adrenal ferredoxin (R04854, EC 1.14.15.6). Catalysed by cholesterol monooxygenase (side-chain-cleaving): 118675837.
3) From the substrate of step 1: Cholesterol <=> 22(R)-Hydroxycholesterol. Cholesterol + Oxygen + 2 Reduced adrenal ferredoxin + 2 H+ <=> 22(R)-Hydroxycholesterol + H2O + 2 Oxidized adrenal ferredoxin (R02723, EC 1.14.15.6). Catalysed by cholesterol monooxygenase (side-chain-cleaving): 118675837.
4) 22(R)-Hydroxycholesterol <=> 20alpha,22beta-Dihydroxycholesterol. 22(R)-Hydroxycholesterol + Oxygen + 2 Reduced adrenal ferredoxin + 2 H+ <=> 20alpha,22beta-Dihydroxycholesterol + H2O + 2 Oxidized adrenal ferredoxin (R04855, EC 1.14.15.6). Catalysed by cholesterol monooxygenase (side-chain-cleaving): 118675837.
5) 20alpha,22beta-Dihydroxycholesterol <=> Pregnenolone. 20alpha,22beta-Dihydroxycholesterol + Oxygen + 2 Reduced adrenal ferredoxin + 2 H+ <=> 4-Methylpentanal + Pregnenolone + 2 H2O + 2 Oxidized adrenal ferredoxin (R03933, EC 1.14.15.6). Catalysed by cholesterol monooxygenase (side-chain-cleaving): 118675837.
6) Pregnenolone <=> Progesterone. Pregnenolone + NAD+ <=> Progesterone + NADH + H+ (R02216, EC 1.1.1.145, 5.3.3.1). Catalysed by 3beta-hydroxy-Delta5-steroid dehydrogenase / steroid Delta-isomerase: HSD3B2 (118672875).

Reaction sequence 29
1) Pregnenolone <=> 17alpha-Hydroxypregnenolone. Pregnenolone + [Reduced NADPH---hemoprotein reductase] + Oxygen <=> 17alpha-Hydroxypregnenolone + [Oxidized NADPH---hemoprotein reductase] + H2O (R03783, EC 1.14.14.19). Catalysed by steroid 17alpha-monooxygenase / 17alpha-hydroxyprogesterone deacetylase: 118670308.
2) 17alpha-Hydroxypregnenolone <=> Dehydroepiandrosterone. 17alpha-Hydroxypregnenolone + [Reduced NADPH---hemoprotein reductase] + Oxygen <=> Dehydroepiandrosterone + Acetate + [Oxidized NADPH---hemoprotein reductase] + H2O (R08517, EC 1.14.14.32). Catalysed by steroid 17alpha-monooxygenase / 17alpha-hydroxyprogesterone deacetylase: 118670308.
3) Dehydroepiandrosterone <=> Androstenedione. Dehydroepiandrosterone + NAD+ <=> Androstenedione + NADH + H+ (R01837, EC 1.1.1.145, 5.3.3.1). Catalysed by 3beta-hydroxy-Delta5-steroid dehydrogenase / steroid Delta-isomerase: HSD3B2.
4) Androstenedione <=> 19-Hydroxyandrost-4-ene-3,17-dione. Androstenedione + [Reduced NADPH---hemoprotein reductase] + Oxygen <=> 19-Hydroxyandrost-4-ene-3,17-dione + [Oxidized NADPH---hemoprotein reductase] + H2O (R01840, EC 1.14.14.14). Catalysed by aromatase: 118664564.
5) 19-Hydroxyandrost-4-ene-3,17-dione <=> 19-Oxoandrost-4-ene-3,17-dione. 19-Hydroxyandrost-4-ene-3,17-dione + [Reduced NADPH---hemoprotein reductase] + Oxygen <=> 19-Oxoandrost-4-ene-3,17-dione + [Oxidized NADPH---hemoprotein reductase] + 2 H2O (R04759, EC 1.14.14.14). Catalysed by aromatase: 118664564.
6) 19-Oxoandrost-4-ene-3,17-dione <=> Estrone. 19-Oxoandrost-4-ene-3,17-dione + Oxygen + [Reduced NADPH---hemoprotein reductase] <=> Estrone + Formate + [Oxidized NADPH---hemoprotein reductase] + H2O (R02351, EC 1.14.14.14). Catalysed by aromatase: 118664564.

Reaction sequence 30
1) Uracil <=> 5,6-Dihydrouracil. 5,6-Dihydrouracil + NADP+ <=> Uracil + NADPH + H+ (R00978, EC 1.3.1.2). Catalysed by dihydropyrimidine dehydrogenase (NADP+): DPYD (118673617).
2) 5,6-Dihydrouracil <=> 3-Ureidopropionate. 5,6-Dihydrouracil + H2O <=> 3-Ureidopropionate (R02269, EC 3.5.2.2). Catalysed by dihydropyrimidinase: DPYS (118670711).
3) 3-Ureidopropionate <=> beta-Alanine. 3-Ureidopropionate + H2O <=> beta-Alanine + CO2 + Ammonia (R00905, EC 3.5.1.6). Catalysed by beta-ureidopropionase: UPB1 (118655520).
4) New starting compound: Thymine <=> (R)-5,6-Dihydrothymine. (R)-5,6-Dihydrothymine + NADP+ <=> Thymine + NADPH + H+ (R01415, EC 1.3.1.2). Catalysed by dihydropyrimidine dehydrogenase (NADP+): DPYD.
5) (R)-5,6-Dihydrothymine <=> (R)-3-Ureidoisobutyrate. (R)-5,6-Dihydrothymine + H2O <=> (R)-3-Ureidoisobutyrate (R03055, EC 3.5.2.2). Catalysed by dihydropyrimidinase: DPYS.
6) (R)-3-Ureidoisobutyrate <=> (R)-3-Amino-2-methylpropanoate. (R)-3-Ureidoisobutyrate + H2O <=> (R)-3-Amino-2-methylpropanoate + CO2 + Ammonia (R04666, EC 3.5.1.6). Catalysed by beta-ureidopropionase: UPB1.

Reaction sequence 31
1) L-Tyrosine <=> 3-(4-Hydroxyphenyl)pyruvate. L-Tyrosine + 2-Oxoglutarate <=> 3-(4-Hydroxyphenyl)pyruvate + L-Glutamate (R00734, EC 2.6.1.1, 2.6.1.5). Catalysed by tyrosine aminotransferase: TAT; aspartate aminotransferase, cytoplasmic: GOT1L1 (118649561), GOT1 (118669872); aspartate aminotransferase, mitochondrial: GOT2 (118674317). Alternatively: L-Tyrosine + H2O + Oxygen <=> 3-(4-Hydroxyphenyl)pyruvate + Ammonia + Hydrogen peroxide (R00729, EC 1.4.3.2). Catalysed by L-amino-acid oxidase: IL4I1 (118655360), 118675115.
2) 3-(4-Hydroxyphenyl)pyruvate <=> Homogentisate. 3-(4-Hydroxyphenyl)pyruvate + Oxygen <=> Homogentisate + CO2 (R02521, EC 1.13.11.27). Catalysed by 4-hydroxyphenylpyruvate dioxygenase: HPD (118678512).
3) Homogentisate <=> 4-Maleylacetoacetate. Homogentisate + Oxygen <=> 4-Maleylacetoacetate (R02519, EC 1.13.11.5). Catalysed by homogentisate 1,2-dioxygenase: HGD (118676892).
4) 4-Maleylacetoacetate <=> 4-Fumarylacetoacetate (R03181, EC 5.2.1.2). Catalysed by maleylacetoacetate isomerase: GSTZ1 (118658555).
5) 4-Fumarylacetoacetate <=> Acetoacetate + Fumarate. Acetoacetate + Fumarate <=> 4-Fumarylacetoacetate + H2O (R01364, EC 3.7.1.2). Catalysed by fumarylacetoacetase: FAH (118679111).

Reaction sequence 32
1) GTP <=> Formamidopyrimidine nucleoside triphosphate. GTP + H2O <=> Formamidopyrimidine nucleoside triphosphate (R00428, EC 3.5.4.16). Catalysed by GTP cyclohydrolase IA: GCH1 (118655649).
2) Formamidopyrimidine nucleoside triphosphate <=> 2,5-Diaminopyrimidine nucleoside triphosphate. Formamidopyrimidine nucleoside triphosphate + H2O <=> 2,5-Diaminopyrimidine nucleoside triphosphate + Formate (R05046, EC 3.5.4.16). Catalysed by GTP cyclohydrolase IA: GCH1.
3) 2,5-Diaminopyrimidine nucleoside triphosphate <=> 2,5-Diamino-6-(5'-triphosphoryl-3',4'-trihydroxy-2'-oxopentyl)-amino-4-oxopyrimidine (R05048, EC 3.5.4.16). Catalysed by GTP cyclohydrolase IA: GCH1.
4) 2,5-Diamino-6-(5'-triphosphoryl-3',4'-trihydroxy-2'-oxopentyl)-amino-4-oxopyrimidine <=> 7,8-Dihydroneopterin 3'-triphosphate. 7,8-Dihydroneopterin 3'-triphosphate + H2O <=> 2,5-Diamino-6-(5'-triphosphoryl-3',4'-trihydroxy-2'-oxopentyl)-amino-4-oxopyrimidine (R04639, EC 3.5.4.16). Catalysed by GTP cyclohydrolase IA: GCH1.
5) 7,8-Dihydroneopterin 3'-triphosphate <=> 6-Pyruvoyltetrahydropterin. 7,8-Dihydroneopterin 3'-triphosphate <=> 6-Pyruvoyltetrahydropterin + Triphosphate (R04286, EC 4.2.3.12). Catalysed by 6-pyruvoyltetrahydropterin/6-carboxytetrahydropterin synthase: PTS (118664357).
6) 6-Pyruvoyltetrahydropterin <=> Tetrahydrobiopterin. Tetrahydrobiopterin + 2 NADP+ <=> 6-Pyruvoyltetrahydropterin + 2 NADPH + 2 H+ (R08208, EC 1.1.1.153). Catalysed by sepiapterin reductase: SPR (118668864).

Reaction sequence 33
1) UDP <=> dUDP. Reaction R02018 (RRM1, RRM2, RRM2B), as in step 7 of reaction sequence 19.
2) dUDP <=> dUTP. Reaction R02331 (118650225, NME4, NME3, NME6, NME2, 118671318, NME7, 118673548, AK9), as in step 8 of reaction sequence 19.
3) dUTP <=> dUMP. dUTP + H2O <=> dUMP + Diphosphate (R02100, EC 3.6.1.23). Catalysed by dUTP diphosphatase: DUT (118651480).
4) dUMP <=> dTMP. dUMP + 5,10-Methylenetetrahydrofolate <=> Dihydrofolate + dTMP (R02101, EC 2.1.1.45). Catalysed by thymidylate synthase: 118660123, TYMS (118663486).
5) dTMP <=> dTDP. ATP + dTMP <=> ADP + dTDP (R02094, EC 2.7.4.9). Catalysed by dTMP kinase: DTYMK (118661909).
6) dTDP <=> dTTP. ATP + dTDP <=> ADP + dTTP (R02093, EC 2.7.4.6). Catalysed by nucleoside-diphosphate kinase: 118650225, NME4, NME3, NME6, NME2, 118671318, NME7, 118673548; adenylate/nucleoside-diphosphate kinase: AK9.

Reaction sequence 34
1) Pregnenolone <=> 17alpha-Hydroxypregnenolone. Reaction R03783 (118670308), as in step 1 of reaction sequence 29.
2) 17alpha-Hydroxypregnenolone <=> Dehydroepiandrosterone. Reaction R08517 (118670308), as in step 2 of reaction sequence 29.
3) Dehydroepiandrosterone <=> Androstenedione. Reaction R01837 (HSD3B2), as in step 3 of reaction sequence 29.
4) Androstenedione <=> Testosterone. Testosterone + NAD+ <=> Androstenedione + NADH + H+ (R01836, EC 1.1.1.239, 1.1.1.51). Catalysed by aldo-keto reductase family 1 member C3: 118672630, 118672665; 17beta-estradiol 17-dehydrogenase / 3alpha(17beta)-hydroxysteroid dehydrogenase (NAD+): HSD17B2 (118674766); 17beta-estradiol 17-dehydrogenase / 3alpha(17beta)-hydroxysteroid dehydrogenase (NAD+) / 3-oxoacyl-[acyl-carrier protein] reductase alpha subunit: HSD17B8 (118679524). Alternatively: Testosterone + NADP+ <=> Androstenedione + NADPH + H+ (R01838, EC 1.1.1.51, 1.1.1.64). Catalysed by aldo-keto reductase family 1 member C3: 118672630, 118672665; testosterone 17beta-dehydrogenase (NADP+): HSD17B3 (118667642).
5) Testosterone <=> Dihydrotestosterone. Dihydrotestosterone + NADP+ <=> Testosterone + NADPH + H+ (R02497, EC 1.3.1.22). Catalysed by 3-oxo-5-alpha-steroid 4-dehydrogenase 1: SRD5A1 (118655774); 3-oxo-5-alpha-steroid 4-dehydrogenase 2: SRD5A2 (118669131); 3-oxo-5-alpha-steroid 4-dehydrogenase 3 / polyprenol reductase: SRD5A3 (118668902).

Reaction sequence 35
1) Progesterone <=> 17alpha-Hydroxyprogesterone. Progesterone + [Reduced NADPH---hemoprotein reductase] + Oxygen <=> 17alpha-Hydroxyprogesterone + [Oxidized NADPH---hemoprotein reductase] + H2O (R02211, EC 1.14.14.19). Catalysed by steroid 17alpha-monooxygenase / 17alpha-hydroxyprogesterone deacetylase: 118670308.
2) 17alpha-Hydroxyprogesterone <=> 11-Deoxycortisol. 17alpha-Hydroxyprogesterone + [Reduced NADPH---hemoprotein reductase] + Oxygen <=> 11-Deoxycortisol + [Oxidized NADPH---hemoprotein reductase] + H2O (R03326, EC 1.14.14.16). Catalysed by steroid 21-monooxygenase: 118679567.
3) 11-Deoxycortisol <=> Cortisol. 11-Deoxycortisol + 2 Reduced ferredoxin + Oxygen + 2 H+ <=> Cortisol + 2 Oxidized ferredoxin + H2O (R02843, EC 1.14.15.4). Catalysed by steroid 11beta-monooxygenase: 118670722.
4) Cortisol <=> Cortisone. Cortisol + NAD+ <=> Cortisone + NADH + H+ (R02834, EC 1.1.1.-). Catalysed by corticosteroid 11-beta-dehydrogenase isozyme 2: HSD11B2 (118674874). Alternatively: Cortisol + NADP+ <=> Cortisone + NADPH + H+ (R02836, EC 1.1.1.146). Catalysed by corticosteroid 11-beta-dehydrogenase isozyme 1: HSD11B1L (118658804), HSD11B1 (118673043).

Reaction sequence 36
1) Ammonia <=> Carbamoyl phosphate. 2 ATP + Ammonia + CO2 + H2O <=> 2 ADP + Orthophosphate + Carbamoyl phosphate (R00149, EC 6.3.4.16). Catalysed by carbamoyl-phosphate synthase (ammonia): CPS1 (118661701).
2) Carbamoyl phosphate + L-Ornithine <=> L-Citrulline. Carbamoyl phosphate + L-Ornithine <=> Orthophosphate + L-Citrulline (R01398, EC 2.1.3.3). Catalysed by ornithine carbamoyltransferase: OTC (118654738).
3) L-Citrulline + L-Aspartate <=> N-(L-Arginino)succinate. ATP + L-Citrulline + L-Aspartate <=> AMP + Diphosphate + N-(L-Arginino)succinate (R01954, EC 6.3.4.5). Catalysed by argininosuccinate synthase: ASS1 (118666955).
4) N-(L-Arginino)succinate <=> L-Arginine + Fumarate. N-(L-Arginino)succinate <=> Fumarate + L-Arginine (R01086, EC 4.3.2.1). Catalysed by argininosuccinate lyase: ASL (118656410).
5) L-Arginine <=> L-Ornithine + Urea. L-Arginine + H2O <=> L-Ornithine + Urea (R00551, EC 3.5.3.1). Catalysed by arginase: ARG2 (118656855), ARG1 (118660601).

Reaction sequence 37
1) IMP <=> Xanthosine 5'-phosphate. IMP + NAD+ + H2O <=> Xanthosine 5'-phosphate + NADH + H+ (R01130, EC 1.1.1.205). Catalysed by IMP dehydrogenase: IMPDH1 (118666435), IMPDH2 (118668499).
2) Xanthosine 5'-phosphate <=> GMP. ATP + Xanthosine 5'-phosphate + Ammonia <=> AMP + Diphosphate + GMP (R01230, EC 6.3.5.2). Catalysed by GMP synthase (glutamine-hydrolysing): GMPS (118675142). Alternatively: ATP + Xanthosine 5'-phosphate + L-Glutamine + H2O <=> AMP + Diphosphate + GMP + L-Glutamate (R01231, EC 6.3.5.2). Catalysed by GMP synthase (glutamine-hydrolysing): GMPS.
3) GMP <=> GDP. ATP + GMP <=> ADP + GDP (R00332, EC 2.7.4.8). Catalysed by guanylate kinase: GUK1 (118658217).
4) GDP <=> GTP. ATP + GDP <=> ADP + GTP (R00330, EC 2.7.4.6). Catalysed by nucleoside-diphosphate kinase: 118650225, NME4, NME3, NME6, NME2, 118671318, NME7, 118673548; adenylate/nucleoside-diphosphate kinase: AK9.

Reaction sequence 38
1) UMP <=> UDP. ATP + UMP <=> ADP + UDP (R00158, EC 2.7.4.14). Catalysed by UMP-CMP kinase: CMPK1 (118675388); UMP-CMP kinase 2, mitochondrial: CMPK2 (118669313).
2) UDP <=> UTP. ATP + UDP <=> ADP + UTP (R00156, EC 2.7.4.6). Catalysed by nucleoside-diphosphate kinase: 118650225, NME4, NME3, NME6, NME2, 118671318, NME7, 118673548; adenylate/nucleoside-diphosphate kinase: AK9.
3) UTP <=> CTP. ATP + UTP + Ammonia <=> ADP + Orthophosphate + CTP (R00571, EC 6.3.4.2). Catalysed by CTP synthase: CTPS2 (118654078), CTPS1 (118676043). Alternatively: ATP + UTP + L-Glutamine + H2O <=> ADP + Orthophosphate + CTP + L-Glutamate (R00573, EC 6.3.4.2). Catalysed by CTP synthase: CTPS2, CTPS1.
4) CTP <=> CDP. ATP + CDP <=> ADP + CTP (R00570, EC 2.7.4.6). Catalysed by nucleoside-diphosphate kinase: 118650225, NME4, NME3, NME6, NME2, 118671318, NME7, 118673548; adenylate/nucleoside-diphosphate kinase: AK9.

Reaction sequence 39
1) Tetrahydrofolate <=> 5,10-Methylenetetrahydrofolate. 5,10-Methylenetetrahydrofolate + Glycine + H2O <=> Tetrahydrofolate + L-Serine (R00945, EC 2.1.2.1). Catalysed by glycine hydroxymethyltransferase: SHMT1 (118649396), SHMT2 (118651523).
2) 5,10-Methylenetetrahydrofolate <=> 5,10-Methenyltetrahydrofolate. 5,10-Methylenetetrahydrofolate + NADP+ <=> 5,10-Methenyltetrahydrofolate + NADPH (R01220, EC 1.5.1.5). Catalysed by methylenetetrahydrofolate dehydrogenase (NADP+) / methenyltetrahydrofolate cyclohydrolase / formyltetrahydrofolate synthetase: MTHFD1 (118656389). Alternatively: 5,10-Methylenetetrahydrofolate + NAD+ <=> 5,10-Methenyltetrahydrofolate + NADH (R01218, EC 1.5.1.15). Catalysed by methylenetetrahydrofolate dehydrogenase(NAD+) / 5,10-methenyltetrahydrofolate cyclohydrolase: MTHFD2 (118668841), MTHFD2L (118669831).
3) 5,10-Methenyltetrahydrofolate <=> 10-Formyltetrahydrofolate. 5,10-Methenyltetrahydrofolate + H2O <=> 10-Formyltetrahydrofolate + H+ (R01655, EC 3.5.4.9). Catalysed by methylenetetrahydrofolate dehydrogenase (NADP+) / methenyltetrahydrofolate cyclohydrolase / formyltetrahydrofolate synthetase: MTHFD1; methylenetetrahydrofolate dehydrogenase(NAD+) / 5,10-methenyltetrahydrofolate cyclohydrolase: MTHFD2, MTHFD2L.
4) 10-Formyltetrahydrofolate <=> Tetrahydrofolate. Tetrahydrofolate + Formate + ATP <=> ADP + Orthophosphate + 10-Formyltetrahydrofolate (R00943, EC 6.3.4.3). Catalysed by methylenetetrahydrofolate dehydrogenase (NADP+) / methenyltetrahydrofolate cyclohydrolase / formyltetrahydrofolate synthetase: MTHFD1; monofunctional C1-tetrahydrofolate synthase, mitochondrial: MTHFD1L (118659910).

Reaction sequence 40
1) L-Tyrosine <=> 3,4-Dihydroxy-L-phenylalanine. L-Tyrosine + Oxygen <=> 3,4-Dihydroxy-L-phenylalanine + H2O (R00731, EC 1.14.18.1). Catalysed by tyrosinase: TYR (118662722). Alternatively: Tetrahydrobiopterin + L-Tyrosine + Oxygen <=> 3,4-Dihydroxy-L-phenylalanine + Dihydrobiopterin + H2O (R01815, EC 1.14.16.2). Catalysed by tyrosine 3-monooxygenase: TH (118659614).
2) 3,4-Dihydroxy-L-phenylalanine <=> Dopamine. 3,4-Dihydroxy-L-phenylalanine <=> Dopamine + CO2 (R02080, EC 4.1.1.28). Catalysed by aromatic-L-amino-acid/L-tryptophan decarboxylase: DDC (118665896).
3) Dopamine <=> L-Noradrenaline. Dopamine + 2 Ascorbate + Oxygen <=> L-Noradrenaline + 2 Monodehydroascorbate + H2O (R02535, EC 1.14.17.1). Catalysed by dopamine beta-monooxygenase: DBH (118666900).
4) L-Noradrenaline <=> L-Adrenaline. S-Adenosyl-L-methionine + L-Noradrenaline <=> S-Adenosyl-L-homocysteine + L-Adrenaline (R02533, EC 2.1.1.28). Catalysed by phenylethanolamine N-methyltransferase: PNMT (118672411).

Reaction sequence 41
1) Pantothenate <=> D-4'-Phosphopantothenate. ATP + Pantothenate <=> ADP + D-4'-Phosphopantothenate (R03018, EC 2.7.1.33). Catalysed by type II pantothenate kinase: PANK3 (118657922), PANK2 (118662728), PANK1 (118669976).
2) D-4'-Phosphopantothenate <=> (R)-4'-Phosphopantothenoyl-L-cysteine. ATP + D-4'-Phosphopantothenate + L-Cysteine <=> AMP + Diphosphate + (R)-4'-Phosphopantothenoyl-L-cysteine (R04230, EC 6.3.2.51). Catalysed by phosphopantothenate---cysteine ligase (ATP): PPCS (118675940).
3) (R)-4'-Phosphopantothenoyl-L-cysteine <=> Pantetheine 4'-phosphate. (R)-4'-Phosphopantothenoyl-L-cysteine <=> Pantetheine 4'-phosphate + CO2 (R03269, EC 4.1.1.36). Catalysed by phosphopantothenoylcysteine decarboxylase: PPCDC (118676041).
4) Pantetheine 4'-phosphate <=> Dephospho-CoA. ATP + Pantetheine 4'-phosphate <=> Diphosphate + Dephospho-CoA (R03035, EC 2.7.7.3). Catalysed by phosphopantetheine adenylyltransferase / dephospho-CoA kinase: COASY (118671494).
5) Dephospho-CoA <=> CoA. ATP + Dephospho-CoA <=> ADP + CoA (R00130, EC 2.7.1.24). Catalysed by phosphopantetheine adenylyltransferase / dephospho-CoA kinase: COASY.

Reaction sequence 42
1) Palmitoyl-CoA <=> 3-Dehydrosphinganine. Palmitoyl-CoA + L-Serine <=> 3-Dehydrosphinganine + CoA + CO2 (R01281, EC 2.3.1.50). Catalysed by serine palmitoyltransferase: SPTLC1 (118652534), SPTLC2 (118658651), SPTLC3 (118662641).
2) 3-Dehydrosphinganine <=> Sphinganine. Sphinganine + NADP+ <=> 3-Dehydrosphinganine + NADPH + H+ (R02978, EC 1.1.1.102). Catalysed by 3-dehydrosphinganine reductase: KDSR (118662739).
3) Sphinganine <=> Dihydroceramide. Acyl-CoA + Sphinganine <=> CoA + Dihydroceramide (R06517, EC 2.3.1.291, 2.3.1.297, 2.3.1.298, 2.3.1.299). Catalysed by sphingoid base N-stearoyltransferase: CERS1 (118657665); sphingoid base N-palmitoyltransferase: CERS5 (118650380), CERS6 (118661337); very-long-chain ceramide synthase: CERS4 (118659187), CERS2 (118672751); very-long-chain ceramide synthase / ultra-long-chain ceramide synthase: CERS3 (118679202).
4) Dihydroceramide <=> N-Acylsphingosine. Dihydroceramide + 2 Ferrocytochrome b5 + Oxygen + 2 H+ <=> N-Acylsphingosine + 2 Ferricytochrome b5 + 2 H2O (R06519, EC 1.14.19.17). Catalysed by sphingolipid 4-desaturase/C4-monooxygenase: DEGS2 (118660135), DEGS1 (118678810).
5) N-Acylsphingosine <=> Sphingosine. N-Acylsphingosine + H2O <=> Fatty acid + Sphingosine (R01494, EC 3.5.1.23). Catalysed by alkaline ceramidase: ACER1 (118658422), ACER2 (118667578); acid ceramidase: ASAH1 (118650186); neutral ceramidase: ASAH2 (118670008).

Reaction sequence 43 (genes listed for only part of it)
1) Keratan sulfate <=> (Gal)2 (GlcNAc)2 (S)3. Reaction R07805. No gene is listed for this step.
2) (Gal)2 (GlcNAc)2 (S)3 <=> (Gal)2 (GlcNAc)2 (S)2. G01945 + H2O <=> G01977 + Sulfate (R07806, EC 3.1.6.4). Catalysed by N-acetylgalactosamine-6-sulfatase: GALNS (118674319).
3) (Gal)2 (GlcNAc)2 (S)2 <=> (Gal)1 (GlcNAc)2 (S)2. G01977 + H2O <=> G13073 + D-Galactose (R07807, EC 3.2.1.23). Catalysed by beta-galactosidase: GLB1 (118668272).
4) (Gal)1 (GlcNAc)2 (S)2 <=> (Gal)1 (GlcNAc)2 (S)1. G13073 + H2O <=> G13074 + Sulfate (R07808, EC 3.1.6.14). Catalysed by N-acetylglucosamine-6-sulfatase: GNS.
5) (Gal)1 (GlcNAc)2 (S)1 <=> (Gal)1 (GlcNAc)1 (S)1. G13074 + H2O <=> G01391 + N-Acetyl-D-glucosamine (R07809, EC 3.2.1.52). Catalysed by hexosaminidase: HEXB (118657027), HEXA (118675445).
- Alternative to steps 4-5: (Gal)1 (GlcNAc)2 (S)2 <=> (Gal)1 (GlcNAc)1 (S)1. G13073 + H2O <=> G01391 + N-Acetyl-D-glucosamine 6-sulfate (R07810, EC 3.2.1.52). Catalysed by hexosaminidase: HEXB, HEXA.

Reaction sequence 44
1) GTP <=> (8S)-3',8-Cyclo-7,8-dihydroguanosine 5'-triphosphate. GTP + S-Adenosyl-L-methionine + Reduced acceptor <=> (8S)-3',8-Cyclo-7,8-dihydroguanosine 5'-triphosphate + 5'-Deoxyadenosine + L-Methionine + Acceptor (R09394, EC 4.1.99.22). Catalysed by GTP 3',8-cyclase / cyclic pyranopterin monophosphate synthase: MOCS1 (118659845).
2) (8S)-3',8-Cyclo-7,8-dihydroguanosine 5'-triphosphate <=> Precursor Z. (8S)-3',8-Cyclo-7,8-dihydroguanosine 5'-triphosphate + H2O <=> Precursor Z + Diphosphate (R11372, EC 4.6.1.17). Catalysed by GTP 3',8-cyclase / cyclic pyranopterin monophosphate synthase: MOCS1.
3) Precursor Z <=> Molybdopterin. Precursor Z + 2 Thiocarboxy-[sulfur-carrier protein] <=> Molybdopterin + 2 Sulfur-carrier protein (R09395, EC 2.8.1.12). Catalysed by molybdopterin synthase catalytic subunit: MOCS2 (118656447).
4) Molybdopterin <=> Adenylated molybdopterin. ATP + Molybdopterin <=> Diphosphate + Adenylated molybdopterin (R09726, EC 2.7.7.75). Catalysed by gephyrin: GPHN (118656655).
5) Adenylated molybdopterin <=> Molybdoenzyme molybdenum cofactor. Adenylated molybdopterin + Molybdate <=> Molybdoenzyme molybdenum cofactor + AMP + H2O (R09735, EC 2.10.1.1). Catalysed by gephyrin: GPHN.

Reaction sequence 45
1) GMP <=> Guanosine. GMP + H2O <=> Guanosine + Orthophosphate (R01227, EC 3.1.3.5). Catalysed by 5'-nucleotidase: 118669251, NT5C2, NT5C, NT5C1A; 5'-nucleotidase: NT5E.
2) Guanosine <=> Guanine. Guanosine + Orthophosphate <=> Guanine + alpha-D-Ribose 1-phosphate (R02147, EC 2.4.2.1). Catalysed by purine-nucleoside phosphorylase: PNP; purine-nucleoside/S-methyl-5'-thioadenosine phosphorylase / adenosine deaminase: LACC1, 118676361.
3) Guanine <=> Xanthine. Guanine + H2O <=> Xanthine + Ammonia (R01676, EC 3.5.4.3). Catalysed by guanine deaminase: GDA (118667462).
4) Xanthine <=> Urate. Reaction R02103 (XDH), as in step 7 of reaction sequence 18. Alternatively: Reaction R02107 (XDH), as in step 7 of reaction sequence 18.

Reaction sequence 46 (genes listed for only part of it)
1) UDP-N-acetyl-alpha-D-glucosamine <=> N-Acetyl-D-mannosamine. UDP-N-acetyl-alpha-D-glucosamine + H2O <=> N-Acetyl-D-mannosamine + UDP (R00414, EC 3.2.1.183). Catalysed by bifunctional UDP-N-acetylglucosamine 2-epimerase / N-acetylmannosamine kinase: GNE (118667317).
2) N-Acetyl-D-mannosamine <=> N-Acetyl-D-mannosamine 6-phosphate. ATP + N-Acetyl-D-mannosamine <=> ADP + N-Acetyl-D-mannosamine 6-phosphate (R02705, EC 2.7.1.60). Catalysed by bifunctional UDP-N-acetylglucosamine 2-epimerase / N-acetylmannosamine kinase: GNE.
3) N-Acetyl-D-mannosamine 6-phosphate <=> N-Acetylneuraminate 9-phosphate. N-Acetylneuraminate 9-phosphate + Orthophosphate <=> N-Acetyl-D-mannosamine 6-phosphate + Phosphoenolpyruvate + H2O (R04435, EC 2.5.1.56, 2.5.1.57). Catalysed by sialic acid synthase: NANS (118667273).
4) N-Acetylneuraminate 9-phosphate <=> N-Acetylneuraminate. N-Acetylneuraminate 9-phosphate + H2O <=> N-Acetylneuraminate + Orthophosphate (R01805, EC 3.1.3.29). Catalysed by N-acylneuraminate-9-phosphatase: NANP (118663530).
5) N-Acetylneuraminate <=> CMP-N-acetylneuraminate. CTP + N-Acetylneuraminate <=> Diphosphate + CMP-N-acetylneuraminate (R01117, EC 2.7.7.43). Catalysed by N-acylneuraminate/3-deoxy-D-glycero-D-galacto-nononate cytidylyltransferase: CMAS (118651200).
6) CMP-N-acetylneuraminate <=> CMP-N-glycoloylneuraminate. Reaction R01115. No gene is listed for this step.

Reaction sequence 47
1) L-Tyrosine <=> 3-Iodo-L-tyrosine. Hydroiodic acid + 3-Iodo-L-tyrosine <=> Iodine + L-Tyrosine (R03539, EC 1.11.1.8). Catalysed by thyroid peroxidase: TPO (118669324).
2) 3-Iodo-L-tyrosine <=> 3,5-Diiodo-L-tyrosine. Hydroiodic acid + 3,5-Diiodo-L-tyrosine <=> 3-Iodo-L-tyrosine + Iodine (R03973, EC 1.11.1.8). Catalysed by thyroid peroxidase: TPO.
3) 3,5-Diiodo-L-tyrosine <=> Triiodothyronine. 3-Iodo-L-tyrosine + 3,5-Diiodo-L-tyrosine + Hydrogen peroxide <=> Triiodothyronine + Dehydroalanine + 2 H2O (R03953, EC 1.11.1.8). Catalysed by thyroid peroxidase: TPO.
4) From the product of step 2: 3,5-Diiodo-L-tyrosine <=> Thyroxine. 2 3,5-Diiodo-L-tyrosine + Hydrogen peroxide <=> Thyroxine + Dehydroalanine + 2 H2O (R03208, EC 1.11.1.8). Catalysed by thyroid peroxidase: TPO.

The pathway described above: Metabolic pathways - Myotis myotis (greater mouse-eared bat)
KEGG pathway mmyo01100
